KBase model GCF_000583875.1: Glycine, serine and threonine metabolism
Organism: Chlamydia avium 10DC88
6 reactions and 3 genes.
The model file names no subsystems; reactions are grouped by the subsystem or pathway that their identifiers have in BiGG, VMH, KEGG or MetaCyc, so a group may be only a fragment of its pathway.

1. ATP:L-aspartate 4-phosphotransferase (rxn00337_c0), EC 2.7.2.4
   ATP + L-Aspartate <-> ADP + 4-Phospho-L-aspartate  (cytosol)
   Genes: RT28_RS02325

2. L-Aspartate-4-semialdehyde:NADP+ oxidoreductase (phosphorylating) (rxn01643_c0), EC 1.2.1.11
   NADPH + H+ + 4-Phospho-L-aspartate -> NADP + Phosphate + L-Aspartate4-semialdehyde  (cytosol)
   Genes: RT28_RS02330

3. L-Homoserine:NAD+ oxidoreductase (rxn01301_c0), EC 1.1.1.3
   NADH + H+ + L-Aspartate4-semialdehyde -> NAD + L-Homoserine  (cytosol)

4. 5,10-Methylenetetrahydrofolate:glycine hydroxymethyltransferase (rxn00692_c0), EC 2.1.2.1
   H2O + Glycine + 5-10-Methylenetetrahydrofolate <-> L-Serine + Tetrahydrofolate  (cytosol)
   Genes: RT28_RS00250

5. L-threonine ammonia-lyase (2-oxobutanoate-forming) (rxn00737_c0), EC 4.3.1.19
   L-Threonine -> NH3 + 2-Oxobutyrate  (cytosol)

6. L-serine ammonia-lyase (rxn00165_c0), EC 4.2.1.13, 4.3.1.17, 4.3.1.19
   NH3 + Pyruvate -> L-Serine  (cytosol)